# Cardiolipin Biosynthesis CL(22:5(7Z,10Z,13Z,16Z,19Z)/14:0/18:4(6Z,9Z,12Z,15Z)/18:0) (SMP0229827)

Organism: Homo sapiens
Category: Metabolite Pathway / Metabolic

## Description
Cardiolipin (CL) is an important component of the inner mitochondrial membrane where it constitutes about 20% of the total lipid composition. It is essential for the optimal function of numerous enzymes that are involved in mitochondrial energy metabolism (Wikipedia). Cardiolipin biosynthesis occurs mainly in the mitochondria, but there also exists an alternative synthesis route for CDP-diacylglycerol that takes place in the endoplasmic reticulum. This second route may supplement this pathway. All membrane-localized enzymes are coloured dark green in the image. First, dihydroxyacetone phosphate (or glycerone phosphate) from glycolysis is used by the cytosolic enzyme glycerol-3-phosphate dehydrogenase [NAD(+)] to synthesize sn-glycerol 3-phosphate. Second, the mitochondrial outer membrane enzyme glycerol-3-phosphate acyltransferase esterifies an acyl-group to the sn-1 position of sn-glycerol 3-phosphate to form 1-acyl-sn-glycerol 3-phosphate (lysophosphatidic acid or LPA). Third, the enzyme 1-acyl-sn-glycerol-3-phosphate acyltransferase converts LPA into phosphatidic acid (PA or 1,2-diacyl-sn-glycerol 3-phosphate) by esterifying an acyl-group to the sn-2 position of the glycerol backbone. PA is then transferred to the inner mitochondrial membrane to continue cardiolipin synthesis. Fourth, magnesium-dependent phosphatidate cytidylyltransferase catalyzes the conversion of PA into CDP-diacylglycerol. Fifth, CDP-diacylglycerol--glycerol-3-phosphate 3-phosphatidyltransferase synthesizes phosphatidylglycerophosphate (PGP). Sixth, phosphatidylglycerophosphatase and protein-tyrosine phosphatase dephosphorylates PGP to form phosphatidylglycerol (PG). Last, cardiolipin synthase catalyzes the synthesis of cardiolipin by transferring a phosphatidyl group from a second CDP-diacylglycerol to PG. It requires a divalent metal cation cofactor.

## Proteins
Glycerol-3-phosphate dehydrogenase [NAD(+)], cytoplasmic (GPD1, P21695); 1-Acyl-sn-glycerol-3-phosphate acyltransferase epsilon (AGPAT5, Q9NUQ2); Phosphatidate cytidylyltransferase 2 (CDS2, O95674); CDP-diacylglycerol--glycerol-3-phosphate 3-phosphatidyltransferase, mitochondrial (PGS1, Q32NB8); Phosphatidylglycerophosphatase and protein-tyrosine phosphatase 1 (PTPMT1, Q8WUK0); Cardiolipin synthase (CRLS1, Q9UJA2); Glycerol-3-phosphate acyltransferase

## Genes in the diagram
GPAM

## Metabolites
Clupanodonoyl-CoA; Coenzyme A; Cytidine monophosphate; Cytidine triphosphate; Dihydroxyacetone phosphate; Glycerol 3-phosphate; Hydrogen Ion; LysoPA(22:5(7Z,10Z,13Z,16Z,19Z)/0:0); NAD; NADH; PA(22:5(7Z,10Z,13Z,16Z,19Z)/14:0); PG(16:0/16:0); Phosphate; Pyrophosphate; Tetradecanoyl-CoA ; Water

## Reactions among these elements
1. Dihydroxyacetone phosphate + NADH => Glycerol 3-phosphate + NAD; catalysed by Glycerol-3-phosphate dehydrogenase [NAD(+)], cytoplasmic (GPD1)
2. Clupanodonoyl-CoA + Glycerol 3-phosphate => Coenzyme A + LysoPA(22:5(7Z,10Z,13Z,16Z,19Z)/0:0); catalysed by Glycerol-3-phosphate acyltransferase (GPAM)

## References
PMID 16678169, PMID 21173190, PMID 22409430, PMID 18238778, PMID 16460752, PMID 24549054, PMID 7772607, PMID 14702039, PMID 17974005